Eicosanoid Metabolism in Mus musculus
Subsystem of 1752-0509-4-140-s5 (pvilaca/metabolicmodels), a genome-scale metabolic model of Mus musculus. It holds 25 reactions and 24 genes.

reaction | equation | compartment | EC | gene rule | PMID
Arachidonate 12-lipoxygenase | Arachidonic acid + O2 → 12-Hydroperoxyeicosa-5,8,10,14-tetraenoate | cytosol | - | Alox12 | -
Arachidonate 12-lipoxygenase R | Arachidonic acid + O2 → 12R-Hydroperoxyeicosatetraenoate | cytosol | 1.13.11.- | Alox12b | -
Arachidonate 15-lipoxygenase | Arachidonic acid + O2 → 15-Hydroperoxyeicosatetraenoic acid | cytosol | 1.13.11.33 | (Alox8) or (Alox15) | -
Arachidonate 5-lipoxygenase | Arachidonic acid + O2 → 5HPET(c) | cytosol | 1.13.11.34 | Alox5 | -
Arachidonate 5-lipoxygenase | 5HPET(c) → H2O + Leukotriene A4 cytosol | cytosol | 1.13.11.34 | Alox5 | -
Leukotriene A-4 hydrolase | H2O + Leukotriene A4 cytosol → Leukotriene B4(1-) | cytosol | 3.3.2.6 | Lta4h | -
Carbonyl reductase [NADPH] 1 | H+ + NADPH + (13E)-11alpha-Hydroxy-9,15-dioxoprost-13-enoate → NADP+ + Prostaglandin E1 | cytosol | 1.1.1.197 | Cbr1 | -
Carbonyl reductase [NADPH] 1 | H+ + NADPH + Prostaglandin E2 → NADP+ + Prostaglandin F2alpha | cytosol | 1.1.1.189 | Cbr1 | -
Leukotriene C4 carboxypeptidase | H2O + Leukotriene C4 ER ⇌ Glycine + Leukotriene F4 cytosol | cytosol | - | - | -
Leukotriene D4 dipeptidase | H2O + Leukotriene D4 ER ⇌ Glycine + Leukotriene E4 cytosol | cytosol | 3.4.14.6 | - | -
Gamma-glutamyltransferase | glu-L(c) + Leukotriene E4 cytosol ⇌ H2O + Leukotriene F4 cytosol | cytosol | 2.3.2.- | - | -
Leukotriene C4 synthase | Reduced glutathione + Leukotriene A4 cytosol → Leukotriene C4 ER | endoplasmic reticulum | 4.4.1.20 | (Ltc4s) or (Mgst3) or (Ltc4s) or (Mgst2) | -
Gamma-glutamyltransferase 5 | H2O + Leukotriene C4 ER ⇌ glu-L(r) + Leukotriene D4 ER | endoplasmic reticulum | 3.4.19.14 | Ggt5 | -
Cytochrome P450 4B1 | Arachidonic acid + H+ + NADPH + O2 → 12 hydroxy arachidonic acid + H2O + NADP+ | endoplasmic reticulum | - | Cyp2f2 | -
Cytochrome p450 4F12/4F2 | Arachidonic acid + H+ + NADPH + O2 → H2O + NADP+ + W-hydroxyl arachidonic acid | endoplasmic reticulum | - | Cyp4f14 | -
Cytochrome p450 4F12/4F2 | H+ + Leukotriene B4(1-) + NADPH + O2 → H2O + W-hydroxyl leukotriene B4 + NADP+ | endoplasmic reticulum | - | (Cyp4f18) or (Cyp4f15) or (Cyp4f14) | -
Cytochrome p450 leukotriene B4 | W-hydroxyl leukotriene B4 + NADPH + 1.5 O2 → 2 H2O + W-carboxy leukotriene B4 + NADP+ | endoplasmic reticulum | - | - | -
Cytochrome p450 4F8 | Arachidonic acid + H+ + NADPH + O2 → 18 hydroxy arachidonic acid + H2O + NADP+ | endoplasmic reticulum | - | Cyp4f17 | -
Prostaglandin G/H synthase | Arachidonic acid + H+ + NADPH + 2 O2 → H2O + NADP+ + Prostaglandin H2 | cytosol | - | (Ptgs2) or (Ptgs1) | -
Prostaglandin-H2 D-isomerase [Precursor] | Prostaglandin H2 ⇌ Prostaglandin D2 | cytosol | 5.3.99.2 | (Ptgds) or (Hpgds) | -
Prostaglandin G/H synthase | Arachidonic acid + H+ + NADPH + 2 O2 → H2O + NADP+ + Prostaglandin H2 | endoplasmic reticulum | - | (Ptgs2) or (Ptgs1) | -
Prostaglandin-H2 D-isomerase [Precursor] | Prostaglandin H2 ⇌ Prostaglandin D2 | endoplasmic reticulum | 5.3.99.2 | (Ptgds) or (Hpgds) | -
Prostaglandin E synthase | Prostaglandin H2 ⇌ Prostaglandin E2 | endoplasmic reticulum | 5.3.99.3 | (Ptges2) or (Ptges2) or (Ptges) or (Ptges2) or (Ptges) or (Ptges2) | -
Prostaglandin I2 synthase | Prostaglandin H2 ⇌ Prostaglandin I2 | endoplasmic reticulum | 5.3.99.4 | Ptgis | -
Thromboxane-A synthase | Prostaglandin H2 → Thromboxane A2 | endoplasmic reticulum | 5.3.99.5 | Tbxas1 | -

Genes: Alox12, Alox12b, Alox8, Alox15, Alox5, Cbr1, Ggt5, Lta4h, Ltc4s, Mgst3, Mgst2, Cyp2f2, Cyp4f14, Cyp4f18, Cyp4f15, Cyp4f17, Ptgds, Hpgds, Ptges2, Ptges, Ptgis, Ptgs2, Ptgs1, Tbxas1